Pathway: Pentose phosphate pathway - Brachyspira pilosicoli B2904
KEGG pathway bpj00030
Organism: Brachyspira pilosicoli B2904 (Prokaryotes > Bacteria > Spirochaetota > Brachyspira)
Projected from a reference pathway through KEGG orthologs, so not all of it need apply to this organism.
Class: Metabolism > Carbohydrate metabolism

[Pentose phosphate pathway, non-oxidative phase, fructose-6P => ribose-5P (module M00007, complete in this genome)]
Step 1: D-Fructose 6-phosphate + D-Glyceraldehyde 3-phosphate <=> D-Erythrose 4-phosphate + D-Xylulose 5-phosphate (R01067, EC 2.2.1.1). Catalysed by transketolase: B2904_orf252, B2904_orf253.
Step 2: D-Erythrose 4-phosphate + D-Fructose 6-phosphate <=> Sedoheptulose 7-phosphate + D-Glyceraldehyde 3-phosphate. Sedoheptulose 7-phosphate + D-Glyceraldehyde 3-phosphate <=> D-Erythrose 4-phosphate + D-Fructose 6-phosphate (R08575, EC 2.2.1.2). Catalysed by transaldolase: tal (B2904_orf244).
Step 3: Sedoheptulose 7-phosphate + D-Glyceraldehyde 3-phosphate <=> D-Ribose 5-phosphate + D-Xylulose 5-phosphate (R01641, EC 2.2.1.1). Catalysed by transketolase: B2904_orf252, B2904_orf253.
Step 4: D-Xylulose 5-phosphate <=> D-Ribulose 5-phosphate. D-Ribulose 5-phosphate <=> D-Xylulose 5-phosphate (R01529, EC 5.1.3.1). Catalysed by ribulose-phosphate 3-epimerase: B2904_orf1624.
Step 5: D-Ribulose 5-phosphate <=> D-Ribose 5-phosphate. D-Ribose 5-phosphate <=> D-Ribulose 5-phosphate (R01056, EC 5.3.1.6). Catalysed by ribose 5-phosphate isomerase B: rplB (B2904_orf1477).

[Pentose phosphate pathway (Pentose phosphate cycle) (module M00004, partly present)]
Step 1: beta-D-Glucose 6-phosphate => D-Glucono-1,5-lactone 6-phosphate. Reaction R02736 or R10907. No gene is listed for this step.
Step 2: D-Glucono-1,5-lactone 6-phosphate => 6-Phospho-D-gluconate. Reaction R02035. No gene is listed for this step.
Step 3: 6-Phospho-D-gluconate => D-Ribulose 5-phosphate. Reaction R01528 or R10221. No gene is listed for this step.
Step 4: D-Ribulose 5-phosphate <=> D-Xylulose 5-phosphate. Reaction R01529 (B2904_orf1624), as in step 4 of module M00007.
Step 5: From the product of step 3: D-Ribulose 5-phosphate <=> D-Ribose 5-phosphate. Reaction R01056 (rplB), as in step 5 of module M00007.
Step 6: D-Ribose 5-phosphate + D-Xylulose 5-phosphate <=> Sedoheptulose 7-phosphate + D-Glyceraldehyde 3-phosphate. Reaction R01641 (B2904_orf252, B2904_orf253), as in step 3 of module M00007.
Step 7: Sedoheptulose 7-phosphate + D-Glyceraldehyde 3-phosphate <=> D-Erythrose 4-phosphate + D-Fructose 6-phosphate. Reaction R08575 (tal), as in step 2 of module M00007.
Step 8: D-Erythrose 4-phosphate + D-Xylulose 5-phosphate <=> D-Fructose 6-phosphate + D-Glyceraldehyde 3-phosphate. Reaction R01067 (B2904_orf252, B2904_orf253), as in step 1 of module M00007.
Step 9: D-Fructose 6-phosphate <=> alpha-D-Glucose 6-phosphate. alpha-D-Glucose 6-phosphate <=> D-Fructose 6-phosphate (R13199, EC 5.3.1.9). Catalysed by glucose-6-phosphate isomerase: pgi (B2904_orf1844).
Step 10: alpha-D-Glucose 6-phosphate <=> beta-D-Glucose 6-phosphate (R02739, EC 5.3.1.9). Catalysed by glucose-6-phosphate isomerase: pgi.

[Formaldehyde assimilation, ribulose monophosphate pathway (module M00345, partly present)]
Step 1: D-Ribulose 5-phosphate + Formaldehyde <=> D-arabino-Hex-3-ulose 6-phosphate. Reaction R05338. No gene is listed for this step.
Step 2: D-arabino-Hex-3-ulose 6-phosphate <=> D-Fructose 6-phosphate. Reaction R05339. No gene is listed for this step.
Step 3: D-Fructose 6-phosphate => D-Fructose 1,6-bisphosphate. ATP + D-Fructose 6-phosphate <=> ADP + D-Fructose 1,6-bisphosphate (R00756, EC 2.7.1.11). Catalysed by 6-phosphofructokinase 1: pfkA (B2904_orf467).
Step 4: D-Fructose 1,6-bisphosphate <=> D-Glyceraldehyde 3-phosphate. D-Fructose 1,6-bisphosphate <=> Glycerone phosphate + D-Glyceraldehyde 3-phosphate (R01068, EC 4.1.2.13). Catalysed by fructose-bisphosphate aldolase, class II: B2904_orf2361, fbaA (B2904_orf262).

[Further reactions]
- 2-Dehydro-3-deoxy-6-phospho-D-gluconate <=> D-Glyceraldehyde 3-phosphate + Pyruvate (R05605, EC 4.1.2.14). Catalysed by 2-dehydro-3-deoxyphosphogluconate aldolase / (4S)-4-hydroxy-2-oxoglutarate aldolase: B2904_orf912.
- D-Ribose 5-phosphate <=> 5-Phospho-alpha-D-ribose 1-diphosphate. ATP + D-Ribose 5-phosphate <=> AMP + 5-Phospho-alpha-D-ribose 1-diphosphate (R01049, EC 2.7.6.1). Catalysed by ribose-phosphate pyrophosphokinase: B2904_orf1928.
- 2-Dehydro-3-deoxy-D-gluconate => 2-Dehydro-3-deoxy-6-phospho-D-gluconate. ATP + 2-Dehydro-3-deoxy-D-gluconate <=> ADP + 2-Dehydro-3-deoxy-6-phospho-D-gluconate (R01541, EC 2.7.1.45). Catalysed by 2-dehydro-3-deoxygluconokinase: pfkB (B2904_orf899).
- D-Fructose 1,6-bisphosphate => D-Fructose 6-phosphate. D-Fructose 1,6-bisphosphate + H2O <=> D-Fructose 6-phosphate + Orthophosphate (R00762, EC 3.1.3.11). Catalysed by fructose-1,6-bisphosphatase III: B2904_orf497.
- alpha-D-Glucose 6-phosphate <=> beta-D-Fructose 6-phosphate (R02740, EC 5.3.1.9). Catalysed by glucose-6-phosphate isomerase: pgi.
- D-Ribose <=> D-Ribose 5-phosphate. ATP + D-Ribose <=> ADP + D-Ribose 5-phosphate (R01051, EC 2.7.1.15). Catalysed by ribokinase: B2904_orf2397.
- alpha-D-Ribose 1-phosphate <=> D-Ribose 5-phosphate (R01057, EC 5.4.2.2, 5.4.2.7). Catalysed by phosphoglucomutase: B2904_orf2626; phosphopentomutase: deoB (B2904_orf2318).
- 2-Deoxy-D-ribose 1-phosphate <=> 2-Deoxy-D-ribose 5-phosphate (R02749, EC 5.4.2.7). Catalysed by phosphopentomutase: deoB.
- 2-Deoxy-D-ribose 5-phosphate <=> D-Glyceraldehyde 3-phosphate. 2-Deoxy-D-ribose 5-phosphate <=> D-Glyceraldehyde 3-phosphate + Acetaldehyde (R01066, EC 4.1.2.4). Catalysed by deoxyribose-phosphate aldolase: deoC (B2904_orf616).
- Deoxyribose <=> 2-Deoxy-D-ribose 5-phosphate. 2-Deoxy-D-ribose 5-phosphate + ADP <=> Deoxyribose + ATP (R02750, EC 2.7.1.15). Catalysed by ribokinase: B2904_orf2397.

[Modules complete in this genome]
- Glucuronate degradation, glucuronate => pyruvate + glyceraldehyde-3P (M00061)
- PRPP biosynthesis, ribose-5P => PRPP (M00005)
- Pentose phosphate pathway, non-oxidative phase, fructose-6P => ribose-5P (M00007)
